One subsystem of SRR9205684.asm1 (Gibbons-Lab/2021_microbiome_course_data), a genome-scale metabolic model of an organism or community that the file does not name: 3 reactions and 2 genes.
The model file names no subsystems; reactions are grouped by the subsystem or pathway that their identifiers have in BiGG, VMH, KEGG or MetaCyc, so a group may be only a fragment of its pathway.

1. Acetolactate synthase (step 2)
   2-(alpha-Hydroxyethyl)thiamine diphosphate + Pyruvate => (S)-2-Acetolactate + Thiamine diphosphate  (cytosol)
   Genes: k141_46_112

2. Ketol-acid reductoisomerase
   (S)-2-Aceto-2-hydroxybutanoate => (R)-3-Hydroxy-3-methyl-2-oxopentanoate  (cytosol)
   Genes: k141_46_109

3. Ketol-acid reductoisomerase, (R)-2,3-Dihydroxy-3-methylpentanoate forming
   (R)-3-Hydroxy-3-methyl-2-oxopentanoate + H+ + NADPH => (R)-2,3-Dihydroxy-3-methylpentanoate + NADP+  (cytosol)
   Genes: k141_46_109

Subsystem: Amino acid metabolism: Valine, Leucine and Isoleucine biosynthesis